Metabolic pathways - Geobacillus genomosp. 3 (part 5 of 8)
KEGG pathway gjf01100
Organism: Geobacillus genomosp. 3 (Prokaryotes > Bacteria > Bacilli > Geobacillus)
Projected from a reference pathway through KEGG orthologs, so not all of it need apply to this organism.

Tryptophan biosynthesis, chorismate => tryptophan (module M00023, partly present):
5. Indoleglycerol phosphate <=> L-Tryptophan. L-Serine + Indoleglycerol phosphate <=> L-Tryptophan + D-Glyceraldehyde 3-phosphate + H2O (R02722, EC 4.2.1.20). Catalysed by tryptophan synthase alpha chain: trpA (M493_11315); tryptophan synthase beta chain: M493_10750, M493_11320.

De novo pyrimidine biosynthesis, glutamine (+ PRPP) => UMP (module M00051, partly present):
1. L-Glutamine <=> Carbamoyl phosphate. 2 ATP + L-Glutamine + HCO3- + H2O <=> 2 ADP + Orthophosphate + L-Glutamate + Carbamoyl phosphate (R00575, EC 6.3.5.5). Catalysed by carbamoyl-phosphate synthase large subunit: carB (M493_04070), M493_05815; carbamoyl-phosphate synthase small subunit: M493_04065, M493_05810.
2. Carbamoyl phosphate <=> N-Carbamoyl-L-aspartate. Carbamoyl phosphate + L-Aspartate <=> Orthophosphate + N-Carbamoyl-L-aspartate (R01397, EC 2.1.3.2). Catalysed by aspartate carbamoyltransferase catalytic subunit: M493_05800.
3. N-Carbamoyl-L-aspartate <=> (S)-Dihydroorotate. (S)-Dihydroorotate + H2O <=> N-Carbamoyl-L-aspartate (R01993, EC 3.5.2.3). Catalysed by dihydroorotase: M493_05805.
4. (S)-Dihydroorotate <=> Orotate. (S)-Dihydroorotate + NAD+ <=> Orotate + H+ + NADH (R01869, EC 1.3.1.14). Catalysed by dihydroorotate dehydrogenase electron transfer subunit: M493_05820; dihydroorotate dehydrogenase (NAD+) catalytic subunit: M493_05825.
5. Orotate + 5-Phospho-alpha-D-ribose 1-diphosphate <=> Orotidine 5'-phosphate. Orotidine 5'-phosphate + Diphosphate <=> Orotate + 5-Phospho-alpha-D-ribose 1-diphosphate (R01870, EC 2.4.2.10). Catalysed by orotate phosphoribosyltransferase: M493_05835.
6. Orotidine 5'-phosphate <=> UMP. Orotidine 5'-phosphate <=> UMP + CO2 (R00965, EC 4.1.1.23). Catalysed by orotidine-5'-phosphate decarboxylase: M493_05830.

Denitrification, nitrate => nitrogen (module M00529, partly present):
1. Nitrate <=> Nitrite. Reaction R00798 (M493_03965, M493_09420, M493_03970, M493_09425, M493_09630, M493_03980, M493_09435), as in step 1 of module M00531.
2. Nitrite <=> Nitric oxide. Nitric oxide + H2O + Ferricytochrome c <=> Nitrite + Ferrocytochrome c + H+ (R00783, EC 1.7.2.1). Catalysed by nitrite reductase (NO-forming): M493_03950. Alternatively: Nitric oxide + H2O + Oxidized azurin <=> Nitrite + Reduced azurin + H+ (R00785, EC 1.7.2.1). Catalysed by nitrite reductase (NO-forming): M493_03950.
3. Nitric oxide <=> Nitrous oxide. 2 Nitric oxide + 2 Ferrocytochrome c + 2 H+ <=> Nitrous oxide + 2 Ferricytochrome c + H2O (R00294, EC 1.7.2.5). Catalysed by nitric oxide reductase subunit B: M493_03905.
4. Nitrous oxide <=> Nitrogen. Nitrogen + 2 Ferricytochrome c + H2O <=> Nitrous oxide + 2 Ferrocytochrome c + 2 H+ (R02804, EC 1.7.2.4). Catalysed by nitrous-oxide reductase: M493_09540.

Semi-phosphorylative Entner-Doudoroff pathway, gluconate => glycerate-3P (module M00308, partly present):
1. D-Gluconic acid <=> 2-Dehydro-3-deoxy-D-gluconate. Reaction R01538. No gene is listed for this step.
2. 2-Dehydro-3-deoxy-D-gluconate <=> 2-Dehydro-3-deoxy-6-phospho-D-gluconate. ATP + 2-Dehydro-3-deoxy-D-gluconate <=> ADP + 2-Dehydro-3-deoxy-6-phospho-D-gluconate (R01541, EC 2.7.1.45). Catalysed by 2-dehydro-3-deoxygluconokinase: M493_10095.
3. 2-Dehydro-3-deoxy-6-phospho-D-gluconate <=> D-Glyceraldehyde 3-phosphate + Pyruvate (R05605, EC 4.1.2.14). Catalysed by 2-dehydro-3-deoxyphosphogluconate aldolase / (4S)-4-hydroxy-2-oxoglutarate aldolase: M493_10090.
4. D-Glyceraldehyde 3-phosphate <=> 3-Phospho-D-glyceroyl phosphate. Reaction R01061 (M493_15930, M493_14145), as in step 6 of module M00001. Alternatively: Reaction R01063 (M493_14145), as in step 6 of module M00001.
5. 3-Phospho-D-glyceroyl phosphate <=> 3-Phospho-D-glycerate. Reaction R01512 (pgk), as in step 7 of module M00001.

Pyrimidine deoxyribonucleotide biosynthesis, UDP => dTTP (module M00938, partly present):
1. UDP <=> dUDP. Reaction R02018 (M493_12550, M493_14320), as in step 7 of module M00053.
2. dUDP <=> dUTP. Reaction R02331 (M493_11365), as in step 8 of module M00053.
3. dUTP <=> dUMP. Reaction R02100. No gene is listed for this step.
4. dUMP <=> dTMP. dUMP + 5,10-Methylenetetrahydrofolate <=> Dihydrofolate + dTMP (R02101, EC 2.1.1.45). Catalysed by thymidylate synthase: M493_09175.
5. dTMP <=> dTDP. ATP + dTMP <=> ADP + dTDP (R02094, EC 2.7.4.9). Catalysed by dTMP kinase: M493_00375.
6. dTDP <=> dTTP. ATP + dTDP <=> ADP + dTTP (R02093, EC 2.7.4.6). Catalysed by nucleoside-diphosphate kinase: M493_11365.

Homoprotocatechuate degradation, homoprotocatechuate => 2-oxohept-3-enedioate (module M00533, partly present):
1. 3,4-Dihydroxyphenylacetate <=> 2-Hydroxy-5-carboxymethylmuconate semialdehyde. Reaction R03303. No gene is listed for this step.
2. 2-Hydroxy-5-carboxymethylmuconate semialdehyde <=> 5-Carboxymethyl-2-hydroxymuconate. 2-Hydroxy-5-carboxymethylmuconate semialdehyde + NAD+ + H2O <=> 5-Carboxymethyl-2-hydroxymuconate + NADH + H+ (R04418, EC 1.2.1.60). Catalysed by 5-carboxymethyl-2-hydroxymuconic-semialdehyde dehydrogenase: M493_15775.
3. 5-Carboxymethyl-2-hydroxymuconate <=> 5-Carboxy-2-oxohept-3-enedioate (R04379, EC 5.3.3.10). Catalysed by 5-carboxymethyl-2-hydroxymuconate isomerase: M493_15780.
4. 5-Carboxy-2-oxohept-3-enedioate <=> 2-Hydroxyhepta-2,4-dienedioate. 5-Carboxy-2-oxohept-3-enedioate <=> 2-Hydroxyhepta-2,4-dienedioate + CO2 (R04380, EC 4.1.1.68). Catalysed by 5-oxopent-3-ene-1,2,5-tricarboxylate decarboxylase / 2-hydroxyhepta-2,4-diene-1,7-dioate isomerase: M493_15785, M493_15790.
5. 2-Hydroxyhepta-2,4-dienedioate <=> 2-Oxohept-3-enedioate. 2-Oxohept-3-enedioate <=> 2-Hydroxyhepta-2,4-dienedioate (R04134, EC 5.3.3.-). Catalysed by 5-oxopent-3-ene-1,2,5-tricarboxylate decarboxylase / 2-hydroxyhepta-2,4-diene-1,7-dioate isomerase: M493_15785, M493_15790.

Galacturonate degradation, bacteria, galacturonate => pyruvate + glyceraldehyde-3P (module M00631, partly present):
1. D-Galacturonate <=> D-Tagaturonate (R01983, EC 5.3.1.12). Catalysed by glucuronate isomerase: M493_04990.
2. D-Tagaturonate <=> D-Altronate. Reaction R02555. No gene is listed for this step.
3. D-Altronate <=> 2-Dehydro-3-deoxy-D-gluconate. D-Altronate <=> 2-Dehydro-3-deoxy-D-gluconate + H2O (R01540, EC 4.2.1.7). Catalysed by altronate dehydratase small subunit: M493_10105; altronate dehydratase large subunit: M493_10100.
4. 2-Dehydro-3-deoxy-D-gluconate <=> 2-Dehydro-3-deoxy-6-phospho-D-gluconate. Reaction R01541 (M493_10095), as in step 2 of module M00308.
5. 2-Dehydro-3-deoxy-6-phospho-D-gluconate <=> Pyruvate + D-Glyceraldehyde 3-phosphate. Reaction R05605 (M493_10090), as in step 3 of module M00308.

Adenine ribonucleotide degradation, AMP => Urate (module M00958, partly present):
1. AMP <=> IMP. Reaction R00181. No gene is listed for this step.
2. IMP <=> Inosine. IMP + H2O <=> Inosine + Orthophosphate (R01126, EC 3.1.3.5). Catalysed by 5'-nucleotidase: M493_09100, M493_15540.
3. From the substrate of step 1: AMP <=> Adenosine. AMP + H2O <=> Adenosine + Orthophosphate (R00183, EC 3.1.3.5). Catalysed by 5'-nucleotidase: M493_09100, M493_15540.
4. Adenosine <=> Inosine. Adenosine + H2O <=> Inosine + Ammonia (R01560, EC 3.5.4.4). Catalysed by purine-nucleoside/S-methyl-5'-thioadenosine phosphorylase / adenosine deaminase: M493_05740.
5. Inosine <=> Hypoxanthine. Inosine + Orthophosphate <=> Hypoxanthine + alpha-D-Ribose 1-phosphate (R01863, EC 2.4.2.1). Catalysed by purine-nucleoside phosphorylase: M493_11910; purine-nucleoside phosphorylase: deoD (M493_08170); purine-nucleoside/S-methyl-5'-thioadenosine phosphorylase / adenosine deaminase: M493_05740.
6. Hypoxanthine <=> Xanthine. Reaction R01768 or R01769. No gene is listed for this step.
7. Xanthine <=> Urate. Reaction R02103 or R02107. No gene is listed for this step.

Phenylalanine biosynthesis, chorismate => phenylpyruvate => phenylalanine (module M00024, partly present):
1. Chorismate <=> Prephenate (R01715, EC 5.4.99.5). Catalysed by chorismate mutase: M493_11345; chorismate mutase: M493_13505; 3-deoxy-7-phosphoheptulonate synthase / chorismate mutase: M493_14520.
2. Prephenate <=> Phenylpyruvate. Prephenate <=> Phenylpyruvate + H2O + CO2 (R01373, EC 4.2.1.51). Catalysed by prephenate dehydratase: M493_13500.
3. Phenylpyruvate <=> L-Phenylalanine. L-Phenylalanine + 2-Oxoglutarate <=> Phenylpyruvate + L-Glutamate (R00694, EC 2.6.1.1, 2.6.1.9). Catalysed by aspartate aminotransferase: M493_11180; histidinol-phosphate aminotransferase: M493_11310.

Tyrosine biosynthesis, chorismate => HPP => tyrosine (module M00025, partly present):
1. Chorismate <=> Prephenate. Reaction R01715 (M493_11345, M493_13505, M493_14520), as in step 1 of module M00024.
2. Prephenate <=> 3-(4-Hydroxyphenyl)pyruvate. Prephenate + NAD+ <=> 3-(4-Hydroxyphenyl)pyruvate + CO2 + NADH + H+ (R01728, EC 1.3.1.12). Catalysed by prephenate dehydrogenase: M493_11305.
3. 3-(4-Hydroxyphenyl)pyruvate <=> L-Tyrosine. L-Tyrosine + 2-Oxoglutarate <=> 3-(4-Hydroxyphenyl)pyruvate + L-Glutamate (R00734, EC 2.6.1.1, 2.6.1.9). Catalysed by aspartate aminotransferase: M493_11180; histidinol-phosphate aminotransferase: M493_11310.

C10-C20 isoprenoid biosynthesis, bacteria (module M00364, partly present):
1. Dimethylallyl diphosphate + Isopentenyl diphosphate <=> Geranyl diphosphate. Dimethylallyl diphosphate + Isopentenyl diphosphate <=> Diphosphate + Geranyl diphosphate (R01658, EC 2.5.1.1). Catalysed by geranylgeranyl diphosphate synthase, type II: M493_12420.
2. Geranyl diphosphate + Isopentenyl diphosphate <=> trans,trans-Farnesyl diphosphate. Geranyl diphosphate + Isopentenyl diphosphate <=> Diphosphate + trans,trans-Farnesyl diphosphate (R02003, EC 2.5.1.10). Catalysed by geranylgeranyl diphosphate synthase, type II: M493_12420.
3. trans,trans-Farnesyl diphosphate + Isopentenyl diphosphate <=> Geranylgeranyl diphosphate. trans,trans-Farnesyl diphosphate + Isopentenyl diphosphate <=> Diphosphate + Geranylgeranyl diphosphate (R02061, EC 2.5.1.29). Catalysed by geranylgeranyl diphosphate synthase, type II: M493_12420.

C1-unit interconversion, prokaryotes (module M00140, partly present):
1. Tetrahydrofolate <=> 5,10-Methylenetetrahydrofolate. 5,10-Methylenetetrahydrofolate + Glycine + H2O <=> Tetrahydrofolate + L-Serine (R00945, EC 2.1.2.1). Catalysed by glycine hydroxymethyltransferase: M493_17615.
2. 5,10-Methylenetetrahydrofolate <=> 5,10-Methenyltetrahydrofolate. 5,10-Methylenetetrahydrofolate + NADP+ <=> 5,10-Methenyltetrahydrofolate + NADPH (R01220, EC 1.5.1.5). Catalysed by methylenetetrahydrofolate dehydrogenase (NADP+) / methenyltetrahydrofolate cyclohydrolase: M493_12435.
3. 5,10-Methenyltetrahydrofolate <=> 10-Formyltetrahydrofolate. 5,10-Methenyltetrahydrofolate + H2O <=> 10-Formyltetrahydrofolate + H+ (R01655, EC 3.5.4.9). Catalysed by methylenetetrahydrofolate dehydrogenase (NADP+) / methenyltetrahydrofolate cyclohydrolase: M493_12435.
4. 10-Formyltetrahydrofolate <=> Tetrahydrofolate. Reaction R00943. No gene is listed for this step.

Propanoyl-CoA metabolism, propanoyl-CoA => succinyl-CoA (module M00741, partly present):
1. Propanoyl-CoA <=> (S)-Methylmalonyl-CoA. ATP + Propanoyl-CoA + HCO3- <=> ADP + Orthophosphate + (S)-Methylmalonyl-CoA (R01859, EC 6.4.1.3). Catalysed by propionyl-CoA carboxylase beta subunit: M493_12065.
2. (S)-Methylmalonyl-CoA <=> (R)-Methylmalonyl-CoA. (R)-Methylmalonyl-CoA <=> (S)-Methylmalonyl-CoA (R02765, EC 5.1.99.1). Catalysed by methylmalonyl-CoA/ethylmalonyl-CoA epimerase: M493_12070.
3. (R)-Methylmalonyl-CoA <=> Succinyl-CoA (R00833, EC 5.4.99.2). Catalysed by methylmalonyl-CoA mutase: M493_12130, M493_12135, M493_12290, M493_12295.

Isoleucine biosynthesis, pyruvate => 2-oxobutanoate (module M00535, partly present):
1. Pyruvate <=> (R)-2-Methylmalate. Reaction R07399. No gene is listed for this step.
2. (R)-2-Methylmalate <=> 2-Methylmaleate. (R)-2-Methylmalate <=> 2-Methylmaleate + H2O (R03896, EC 4.2.1.35). Catalysed by 3-isopropylmalate/(R)-2-methylmalate dehydratase large subunit: M493_13760; 3-isopropylmalate/(R)-2-methylmalate dehydratase small subunit: M493_13755.
3. 2-Methylmaleate <=> D-erythro-3-Methylmalate. 2-Methylmaleate + H2O <=> D-erythro-3-Methylmalate (R03898, EC 4.2.1.35). Catalysed by 3-isopropylmalate/(R)-2-methylmalate dehydratase large subunit: M493_13760; 3-isopropylmalate/(R)-2-methylmalate dehydratase small subunit: M493_13755.
4. D-erythro-3-Methylmalate <=> 2-Oxobutanoate. 2-Oxobutanoate + CO2 + NADH + H+ <=> D-erythro-3-Methylmalate + NAD+ (R00994, EC 1.1.1.85). Catalysed by 3-isopropylmalate dehydrogenase: M493_13765.

Serine biosynthesis, glycerate-3P => serine (module M00020, partly present):
1. 3-Phospho-D-glycerate <=> 3-Phosphonooxypyruvate. 3-Phospho-D-glycerate + NAD+ <=> 3-Phosphonooxypyruvate + NADH + H+ (R01513, EC 1.1.1.95). Catalysed by D-3-phosphoglycerate dehydrogenase / 2-oxoglutarate reductase: M493_10080, M493_11600.
2. 3-Phosphonooxypyruvate <=> O-Phospho-L-serine. O-Phospho-L-serine + 2-Oxoglutarate <=> 3-Phosphonooxypyruvate + L-Glutamate (R04173, EC 2.6.1.52). Catalysed by phosphoserine aminotransferase: M493_03385.
3. O-Phospho-L-serine <=> L-Serine. Reaction R00582. No gene is listed for this step.

GABA biosynthesis, eukaryotes, putrescine => GABA (module M00135, partly present):
1. Putrescine <=> N-Acetylputrescine. Reaction R01156. No gene is listed for this step.
2. N-Acetylputrescine <=> N4-Acetylaminobutanal. N-Acetylputrescine + H2O + Oxygen <=> N4-Acetylaminobutanal + Ammonia + Hydrogen peroxide (R04025, EC 1.4.3.4). Catalysed by monoamine oxidase: M493_01785.
3. N4-Acetylaminobutanal <=> 4-Acetamidobutanoate. N4-Acetylaminobutanal + NAD+ + H2O <=> 4-Acetamidobutanoate + NADH + H+ (R05050, EC 1.2.1.3). Catalysed by aldehyde dehydrogenase (NAD+): M493_09120, M493_10435.
4. 4-Acetamidobutanoate <=> 4-Aminobutanoate. Reaction R01987. No gene is listed for this step.

Acylglycerol degradation (module M00098, partly present):
1. Triacylglycerol <=> 1,2-Diacyl-sn-glycerol. Triacylglycerol + H2O <=> 1,2-Diacyl-sn-glycerol + Fatty acid (R02250, EC 3.1.1.3). Catalysed by triacylglycerol lipase: M493_10210.
2. 1,2-Diacyl-sn-glycerol <=> 1-Acylglycerol. 1,2-Diacyl-sn-glycerol + H2O <=> 1-Acylglycerol + Fatty acid (R02687, EC 3.1.1.3). Catalysed by triacylglycerol lipase: M493_10210.
3. 1-Acylglycerol <=> Glycerol. Reaction R01351. No gene is listed for this step.

Glycogen degradation, glycogen => glucose-6P (module M00855, partly present):
1. Starch <=> D-Glucose 1-phosphate. Starch + Orthophosphate <=> Amylose + D-Glucose 1-phosphate (R02111, EC 2.4.1.1). Catalysed by glycogen phosphorylase: M493_14930; pullulanase: M493_14610.
2. D-Glucose 1-phosphate <=> D-Glucose 6-phosphate (R08639, EC 5.4.2.2). Catalysed by phosphoglucomutase: M493_03115; phosphomannomutase / phosphoglucomutase: M493_02120.

Guanine ribonucleotide degradation, GMP => Urate (module M00959, partly present):
1. GMP <=> Guanosine. GMP + H2O <=> Guanosine + Orthophosphate (R01227, EC 3.1.3.5). Catalysed by 5'-nucleotidase: M493_09100, M493_15540.
2. Guanosine <=> Guanine. Guanosine + Orthophosphate <=> Guanine + alpha-D-Ribose 1-phosphate (R02147, EC 2.4.2.1). Catalysed by purine-nucleoside phosphorylase: M493_11910; purine-nucleoside phosphorylase: deoD; purine-nucleoside/S-methyl-5'-thioadenosine phosphorylase / adenosine deaminase: M493_05740.
3. Guanine <=> Xanthine. Reaction R01676. No gene is listed for this step.
4. Xanthine <=> Urate. Reaction R02103 or R02107. No gene is listed for this step.

Further reactions:
* 3-Hydroxypropionyl-CoA <=> Propenoyl-CoA. 3-Hydroxypropionyl-CoA <=> Propenoyl-CoA + H2O (R03045, EC 4.2.1.17). Catalysed by enoyl-CoA hydratase: M493_10445.
* Propenoyl-CoA <=> Propanoyl-CoA. Propanoyl-CoA + NADP+ <=> Propenoyl-CoA + NADPH + H+ (R00919, EC 1.3.1.-). Catalysed by acrylyl-CoA reductase (NADPH): M493_07280, M493_16855.
* 3-Oxo-OPC8-CoA <=> OPC6-CoA. OPC6-CoA + Acetyl-CoA <=> CoA + 3-Oxo-OPC8-CoA (R07891, EC 2.3.1.16). Catalysed by acetyl-CoA acyltransferase: M493_06710, M493_14350, M493_15650.
* 3-Oxo-OPC6-CoA <=> OPC4-CoA. OPC4-CoA + Acetyl-CoA <=> CoA + 3-Oxo-OPC6-CoA (R07895, EC 2.3.1.16). Catalysed by acetyl-CoA acyltransferase: M493_06710, M493_14350, M493_15650.
* 3-Oxo-OPC4-CoA <=> (+)-7-Isojasmonic acid CoA. (+)-7-Isojasmonic acid CoA + Acetyl-CoA <=> CoA + 3-Oxo-OPC4-CoA (R07899, EC 2.3.1.16). Catalysed by acetyl-CoA acyltransferase: M493_06710, M493_14350, M493_15650.
* Pyruvate <=> Oxaloacetate. ATP + Pyruvate + HCO3- <=> ADP + Orthophosphate + Oxaloacetate (R00344, EC 6.4.1.1). Catalysed by pyruvate carboxylase: M493_05485.
* (R)-3-Hydroxybutanoyl-CoA <=> Crotonoyl-CoA. (R)-3-Hydroxybutanoyl-CoA <=> Crotonoyl-CoA + H2O (R03027, EC 4.2.1.55). Catalysed by 3-hydroxybutyryl-CoA dehydratase: M493_04540, M493_10820, M493_14175.
* (2S)-Ethylmalonyl-CoA <=> (2R)-Ethylmalonyl-CoA (R09979, EC 5.1.99.1). Catalysed by methylmalonyl-CoA/ethylmalonyl-CoA epimerase: M493_12070.
* 2-Oxoglutarate <=> L-Glutamate. L-Glutamate + NADP+ + H2O <=> 2-Oxoglutarate + Ammonia + NADPH + H+ (R00248, EC 1.4.1.13). Catalysed by glutamate synthase (NADPH) large chain: M493_07290; glutamate synthase (NADPH) small chain: M493_07295.
* D-Erythrose 4-phosphate + Glycerone phosphate <=> Sedoheptulose 1,7-bisphosphate. Sedoheptulose 1,7-bisphosphate <=> Glycerone phosphate + D-Erythrose 4-phosphate (R01829, EC 4.1.2.13). Catalysed by fructose-bisphosphate aldolase, class II: M493_17715.
* Hydroxypyruvate <=> D-Glycerate. D-Glycerate + NAD+ <=> Hydroxypyruvate + NADH + H+ (R01388, EC 1.1.1.26). Catalysed by glyoxylate reductase: M493_15440.
* D-Glycerate <=> 2-Phospho-D-glycerate. D-Glycerate + ATP <=> 2-Phospho-D-glycerate + ADP (R08572, EC 2.7.1.165). Catalysed by glycerate 2-kinase: M493_18200.
* Glycolate + Oxygen <=> Glyoxylate + Hydrogen peroxide (R00475, EC 1.1.3.15). Catalysed by glycolate dehydrogenase FAD-linked subunit: M493_02360, M493_07915; glycolate dehydrogenase FAD-binding subunit: M493_07905; glycolate dehydrogenase iron-sulfur subunit: M493_02365, M493_07910.
* Uridine <=> alpha-D-Ribose 1-phosphate. Uridine + Orthophosphate <=> Uracil + alpha-D-Ribose 1-phosphate (R01876, EC 2.4.2.2). Catalysed by pyrimidine-nucleoside phosphorylase: deoA (M493_11905).
* 2-Methoxy-6-all-trans-polyprenyl-1,4-benzoquinol <=> 5-Methoxy-2-methyl-3-(all-trans-polyprenyl)benzene-1,4-diol. S-Adenosyl-L-methionine + 2-Methoxy-6-all-trans-polyprenyl-1,4-benzoquinol <=> S-Adenosyl-L-homocysteine + 5-Methoxy-2-methyl-3-(all-trans-polyprenyl)benzene-1,4-diol (R09737, EC 2.1.1.201). Catalysed by demethylmenaquinone methyltransferase / 2-methoxy-6-polyprenyl-1,4-benzoquinol methylase: M493_11375.
* beta-D-Glucuronoside <=> D-Glucuronate. H2O + beta-D-Glucuronoside <=> D-Glucuronate + Alcohol (R01478, EC 3.2.1.31). Catalysed by beta-glucuronidase: M493_04994.
* Xylitol <=> D-Xylulose. Xylitol + NAD+ <=> D-Xylulose + NADH + H+ (R01896, EC 1.1.1.14). Catalysed by L-iditol 2-dehydrogenase: M493_10525.
* D-Xylulose <=> D-Xylulose 5-phosphate. ATP + D-Xylulose <=> ADP + D-Xylulose 5-phosphate (R01639, EC 2.7.1.17). Catalysed by xylulokinase: M493_09670.
* 2-Hydroxy-6-ketononatrienedioate <=> 2-Hydroxy-2,4-pentadienoate. 2-Hydroxy-6-ketononatrienedioate + H2O <=> 2-Hydroxy-2,4-pentadienoate + Fumarate (R06789, EC 3.7.1.14). Catalysed by 2-hydroxy-6-oxonona-2,4-dienedioate hydrolase: M493_12235.
* (GlcA)2 (GlcNAc)1 (S)1 <=> (GlcA)1 (GlcNAc)1 (S)1. G13040 + H2O <=> G09660 + D-Glucuronate (R07818, EC 3.2.1.31). Catalysed by beta-glucuronidase: M493_04994.
* L-Formylkynurenine <=> L-Kynurenine. L-Formylkynurenine + H2O <=> Formate + L-Kynurenine (R01959, EC 3.5.1.9). Catalysed by arylformamidase: M493_12020.
* Oxaloacetate <=> L-Aspartate. L-Aspartate + 2-Oxoglutarate <=> Oxaloacetate + L-Glutamate (R00355, EC 2.6.1.1). Catalysed by aspartate aminotransferase: M493_11180.
* Biphenyl-2,3-diol <=> 2-Hydroxy-6-oxo-6-phenylhexa-2,4-dienoate. Biphenyl-2,3-diol + Oxygen <=> 2-Hydroxy-6-oxo-6-phenylhexa-2,4-dienoate (R03462, EC 1.13.11.39). Catalysed by biphenyl-2,3-diol 1,2-dioxygenase: bphC (M493_00030).
* 2,3-Dihydroxy-4'-chlorobiphenyl <=> 2-Hydroxy-6-oxo-6-(4'-chlorophenyl)-hexa-2,4-dienoate. 2,3-Dihydroxy-4'-chlorobiphenyl + Oxygen <=> 2-Hydroxy-6-oxo-6-(4'-chlorophenyl)-hexa-2,4-dienoate (R05245, EC 1.13.11.39). Catalysed by biphenyl-2,3-diol 1,2-dioxygenase: bphC.
* Anthraniloyl-CoA <=> 2-Methylquinolin-4-ol. Anthraniloyl-CoA + 2 Malonyl-CoA <=> 2-Methylquinolin-4-ol + 3 CO2 + 3 CoA (R12049, EC 2.3.1.-). Catalysed by acyl carrier protein: M493_06050.
* Indoleglycerol phosphate <=> Indole. Indoleglycerol phosphate <=> Indole + D-Glyceraldehyde 3-phosphate (R02340, EC 4.2.1.20). Catalysed by tryptophan synthase alpha chain: trpA; tryptophan synthase beta chain: M493_10750, M493_11320.
* 2,3,4,5-Tetrahydrodipicolinate <=> LL-2,6-Diaminoheptanedioate. LL-2,6-Diaminoheptanedioate + 2-Oxoglutarate <=> 2,3,4,5-Tetrahydrodipicolinate + L-Glutamate + H2O (R07613, EC 2.6.1.83). Catalysed by LL-diaminopimelate aminotransferase: M493_02200, M493_09190.
* Acetate <=> Acetyl-CoA. ATP + Acetate + CoA <=> AMP + Diphosphate + Acetyl-CoA (R00235, EC 6.2.1.1). Catalysed by acetyl-CoA synthetase: M493_14435, M493_14490.
* 2-Aminomuconate semialdehyde <=> 2-Aminomuconate. 2-Aminomuconate semialdehyde + NAD+ + H2O <=> 2-Aminomuconate + H+ + NADH (R03889, EC 1.2.1.32). Catalysed by aminomuconate-semialdehyde/2-hydroxymuconate-6-semialdehyde dehydrogenase: M493_17930.
* 5,10-Methylenetetrahydrofolate <=> 5-Methyltetrahydrofolate. 5-Methyltetrahydrofolate + NAD+ <=> 5,10-Methylenetetrahydrofolate + NADH + H+ (R07168, EC 1.5.1.54). Catalysed by methionine synthase / methylenetetrahydrofolate reductase (NADH): M493_03715.
* 2-Oxo-3-hydroxy-4-phosphobutanoate <=> O-Phospho-4-hydroxy-L-threonine. O-Phospho-4-hydroxy-L-threonine + 2-Oxoglutarate <=> 2-Oxo-3-hydroxy-4-phosphobutanoate + L-Glutamate (R05085, EC 2.6.1.52). Catalysed by phosphoserine aminotransferase: M493_03385.
* D-Galactonate <=> 2-Dehydro-3-deoxy-D-galactonate. D-Galactonate <=> 2-Dehydro-3-deoxy-D-galactonate + H2O (R03033, EC 4.2.1.6). Catalysed by galactonate dehydratase: M493_10085.
* 2-[(L-Alanin-3-ylcarbamoyl)methyl]-2-hydroxybutanedioate <=> 2-[(2-Aminoethylcarbamoyl)methyl]-2-hydroxybutanedioate. 2-[(L-Alanin-3-ylcarbamoyl)methyl]-2-hydroxybutanedioate <=> 2-[(2-Aminoethylcarbamoyl)methyl]-2-hydroxybutanedioate + CO2 (R12309, EC 4.1.1.117). Catalysed by 2-[(L-alanin-3-ylcarbamoyl)methyl]-2-hydroxybutanedioate decarboxylase: M493_02155.
* Thiamin monophosphate <=> Thiamine. Thiamin monophosphate + H2O <=> Thiamine + Orthophosphate (R02135, EC 3.1.3.100). Catalysed by ribosome biogenesis GTPase / thiamine phosphate phosphatase: M493_05975.
* Thiamine <=> Thiamin diphosphate. ATP + Thiamine <=> AMP + Thiamin diphosphate (R00619, EC 2.7.6.2). Catalysed by thiamine pyrophosphokinase: M493_05985.
* UDP-N-acetyl-alpha-D-glucosamine <=> UDP-2-acetamido-4-dehydro-2,6-dideoxyglucose. UDP-N-acetyl-alpha-D-glucosamine <=> UDP-2-acetamido-4-dehydro-2,6-dideoxyglucose + H2O (R10266, EC 4.2.1.135). Catalysed by UDP-N-acetylglucosamine 4,6-dehydratase: M493_17345.
* 2-trans,6-trans-Farnesal <=> Farnesoic acid. 2-trans,6-trans-Farnesal + NAD+ + H2O <=> Farnesoic acid + NADH + H+ (R08146, EC 1.2.1.3). Catalysed by aldehyde dehydrogenase (NAD+): M493_09120, M493_10435.
* 3-Ureidopropionate <=> beta-Alanine. 3-Ureidopropionate + H2O <=> beta-Alanine + CO2 + Ammonia (R00905, EC 3.5.1.6). Catalysed by beta-ureidopropionase / N-carbamoyl-L-amino-acid hydrolase: M493_16935.
* (R)-3-Ureidoisobutyrate <=> (R)-3-Amino-2-methylpropanoate. (R)-3-Ureidoisobutyrate + H2O <=> (R)-3-Amino-2-methylpropanoate + CO2 + Ammonia (R04666, EC 3.5.1.6). Catalysed by beta-ureidopropionase / N-carbamoyl-L-amino-acid hydrolase: M493_16935.
* L-Threonine <=> 2-Oxobutanoate. L-Threonine <=> 2-Oxobutanoate + Ammonia (R00996, EC 4.3.1.19). Catalysed by threonine dehydratase: M493_08225, M493_09160.
* 7,8-Dihydroneopterin 3'-triphosphate <=> 6-Pyruvoyltetrahydropterin. 7,8-Dihydroneopterin 3'-triphosphate <=> 6-Pyruvoyltetrahydropterin + Triphosphate (R04286, EC 4.2.3.12). Catalysed by 6-pyruvoyltetrahydropterin/6-carboxytetrahydropterin synthase: M493_05075.
* Ammonia <=> L-Glutamine. ATP + L-Glutamate + Ammonia <=> ADP + Orthophosphate + L-Glutamine (R00253, EC 6.3.1.2). Catalysed by glutamine synthetase: M493_06745, M493_08445.
* (2R)-O-Phospho-3-sulfolactate <=> (2R)-3-Sulfolactate. (2R)-O-Phospho-3-sulfolactate + H2O <=> (2R)-3-Sulfolactate + Orthophosphate (R05789, EC 3.1.3.71). Catalysed by 2-phosphosulfolactate phosphatase: M493_05240.
* (2R)-3-Sulfolactate <=> 3-Sulfopyruvate. (2R)-3-Sulfolactate + NAD+ <=> 3-Sulfopyruvate + NADH + H+ (R07136, EC 1.1.1.37). Catalysed by malate dehydrogenase: M493_14180.
* L-Arginine <=> L-Ornithine + Urea. L-Arginine + H2O <=> L-Ornithine + Urea (R00551, EC 3.5.3.1). Catalysed by arginase: M493_01140.
* D-Glucuronate <=> D-Fructuronate (R01482, EC 5.3.1.12). Catalysed by glucuronate isomerase: M493_04990.
* L-Tyrosine <=> 3-(4-Hydroxyphenyl)pyruvate. L-Tyrosine + H2O + Oxygen <=> 3-(4-Hydroxyphenyl)pyruvate + Ammonia + Hydrogen peroxide (R00729, EC 1.4.3.2). Catalysed by L-amino-acid oxidase: M493_01785.
* Propanoyl-CoA <=> Propenoyl-CoA. Electron-transferring flavoprotein + Propanoyl-CoA <=> Reduced electron-transferring flavoprotein + Propenoyl-CoA (R04432, EC 1.3.8.1). Catalysed by butyryl-CoA dehydrogenase: M493_17750.
* 3-Oxopropanoate <=> Acetyl-CoA. 3-Oxopropanoate + CoA + NAD+ <=> Acetyl-CoA + CO2 + NADH + H+ (R00705, EC 1.2.1.18, 1.2.1.27). Catalysed by malonate-semialdehyde dehydrogenase (acetylating) / methylmalonate-semialdehyde dehydrogenase: M493_10060.
* 3-Oxopropanoate <=> Acetyl-CoA. 3-Oxopropanoate + CoA + NADP+ <=> Acetyl-CoA + CO2 + NADPH + H+ (R00706, EC 1.2.1.18). Catalysed by malonate-semialdehyde dehydrogenase (acetylating) / methylmalonate-semialdehyde dehydrogenase: M493_10060.
* O-Phospho-L-homoserine <=> L-Threonine. O-Phospho-L-homoserine + H2O <=> L-Threonine + Orthophosphate (R01466, EC 4.2.3.1). Catalysed by threonine synthase: M493_09085, M493_15430.
* L-Ribulose 5-phosphate <=> D-Xylulose 5-phosphate (R05850, EC 5.1.3.4). Catalysed by L-ribulose-5-phosphate 4-epimerase: sgbE (M493_09855).
* Acetoacetate <=> (R)-3-Hydroxybutanoate. (R)-3-Hydroxybutanoate + NAD+ <=> Acetoacetate + NADH + H+ (R01361, EC 1.1.1.30). Catalysed by 3-hydroxybutyrate dehydrogenase: M493_10195.
* L-Serine <=> Pyruvate. L-Serine <=> Pyruvate + Ammonia (R00220, EC 4.3.1.17, 4.3.1.19). Catalysed by L-serine dehydratase: M493_06010, M493_06015; threonine dehydratase: M493_08225, M493_09160.
* 3-Aminopropanal <=> beta-Alanine. 3-Aminopropanal + NAD+ + H2O <=> beta-Alanine + NADH + H+ (R00904, EC 1.2.1.3). Catalysed by aldehyde dehydrogenase (NAD+): M493_09120, M493_10435.
* 8-Amino-7-(carboxyamino)nonanoate <=> Dethiobiotin. 8-Amino-7-(carboxyamino)nonanoate + ATP <=> Dethiobiotin + ADP + Orthophosphate (R12934, EC 6.3.3.3). Catalysed by dethiobiotin synthetase: M493_15710.
* Decaprenol phosphate + UDP-N-acetyl-D-glucosamine <=> GlcNAc-pyrophosphoryldecaprenol. UDP-N-acetyl-D-glucosamine + Decaprenol phosphate <=> UMP + GlcNAc-pyrophosphoryldecaprenol (R12075, EC 2.7.8.35). Catalysed by UDP-GlcNAc:undecaprenyl-phosphate/decaprenyl-phosphate GlcNAc-1-phosphate transferase: M493_16360.
* 1D-myo-Inositol 3-phosphate <=> myo-Inositol. 1D-myo-Inositol 3-phosphate + H2O <=> myo-Inositol + Orthophosphate (R01187, EC 3.1.3.25). Catalysed by myo-inositol-1(or 4)-monophosphatase: M493_05430.
* 1-Acyl-sn-glycerol 3-phosphate <=> Phosphatidate. Phosphatidate + CoA <=> 1-Acyl-sn-glycerol 3-phosphate + Acyl-CoA (R02241, EC 2.3.1.51). Catalysed by 1-acyl-sn-glycerol-3-phosphate acyltransferase: M493_11485.
* [Lipoyl-carrier protein E2]-N6-octanoyl-L-lysine <=> Enzyme N6-(dihydrolipoyl)lysine. [Lipoyl-carrier protein E2]-N6-octanoyl-L-lysine + [Fe-S] cluster scaffold protein carrying a [4Fe-4S]2+ cluster + 2 S-Adenosyl-L-methionine + 2 Reduced [2Fe-2S] ferredoxin + 8 H+ <=> Enzyme N6-(dihydrolipoyl)lysine + [Fe-S] cluster scaffold protein + 2 Hydrogen sulfide + 4 Fe2+ + 2 L-Methionine + 2 5'-Deoxyadenosine + 2 Oxidized [2Fe-2S] ferredoxin (R12423, EC 2.8.1.8). Catalysed by lipoyl synthase: M493_15490.
* 2,5-Dioxopentanoate <=> 2-Oxoglutarate. 2,5-Dioxopentanoate + NADP+ + H2O <=> 2-Oxoglutarate + NADPH + H+ (R00264, EC 1.2.1.3). Catalysed by aldehyde dehydrogenase (NAD+): M493_09120, M493_10435.
* alpha-D-Glucose 6-phosphate <=> D-Glucose 1-phosphate. D-Glucose 1-phosphate <=> alpha-D-Glucose 6-phosphate (R00959, EC 5.4.2.2). Catalysed by phosphoglucomutase: M493_03115; phosphomannomutase / phosphoglucomutase: M493_02120.
* Fe-coproporphyrin III <=> Heme. Fe-coproporphyrin III + 2 S-Adenosyl-L-methionine <=> Heme + 2 CO2 + 2 5'-Deoxyadenosine + 2 L-Methionine (R12002, EC 1.3.98.6). Catalysed by AdoMet-dependent heme synthase: M493_03930.
* N5-Citryl-D-ornithine + Citrate <=> Staphyloferrin A. N5-Citryl-D-ornithine + Citrate + ATP <=> Staphyloferrin A + AMP + Diphosphate (R12354, EC 6.3.2.57). Catalysed by staphyloferrin A synthase: M493_02170.
* L-Arogenate <=> L-Phenylalanine. L-Arogenate <=> L-Phenylalanine + H2O + CO2 (R00691, EC 4.2.1.51). Catalysed by prephenate dehydratase: M493_13500.
* L-Glutamate 5-semialdehyde <=> L-Glutamate. L-Glutamate 5-semialdehyde + NADP+ + H2O <=> L-Glutamate + NADPH + H+ (R13148, EC 1.2.1.88). Catalysed by 1-pyrroline-5-carboxylate dehydrogenase: M493_01235.
* Nitrate <=> Nitrite. Nitrate + Hydroquinone <=> Nitrite + Quinone + H2O (R09497, EC 1.7.5.1). Catalysed by nitrate reductase / nitrite oxidoreductase, alpha subunit: M493_03965, M493_09420; nitrate reductase / nitrite oxidoreductase, beta subunit: M493_03970, M493_09425; nitrate reductase gamma subunit: M493_03980, M493_09435.
* Hexadecanoic acid <=> Palmitoyl-CoA. ATP + Hexadecanoic acid + CoA <=> AMP + Palmitoyl-CoA + Diphosphate (R01280, EC 6.2.1.3). Catalysed by long-chain-fatty-acid---CoA ligase: M493_03485, M493_05225, M493_10915, M493_13930, M493_14375.
